# 2-Oxocarboxylic acid metabolism - Candidatus Malacoplasma girerdii
KEGG pathway mgj01210
Organism: Candidatus Malacoplasma girerdii (Prokaryotes > Bacteria > Mycoplasmatota > Malacoplasma)
Genes are placed on KEGG's reference pathway by orthology. The organism may not use every step.
Only part of this genome's gene assignments is listed here.
Class: Pathway map

2-Oxocarboxylic acids, also called 2-oxo acids and alpha-keto acids, are the most elementary set of metabolites that includes pyruvate (2-oxopropanoate), 2-oxobutanoate, oxaloacetate (2-oxosuccinate) and 2-oxoglutarate. This diagram illustrates the architecture of chain extension and modification reaction modules for 2-oxocarboxylic acids. The chain extension module RM001 is a tricarboxylic pathway where acetyl-CoA derived carbon is used to extend the chain length by one. The chain modification modules RM002 (including RM032) and RM033, together with a reductive amination step (RC00006 or RC00036), generate basic and branched-chain amino acids, respectively. The modification module RM030 is used in the biosynthesis of glucosinolates, a class of plant secondary metabolites, for conversion to oxime followed by addition of thio-glucose moiety. Furthermore, the chain extension from 2-oxoadipate to 2-oxosuberate is followed by coenzyme B biosynthesis in methonogenic archaea.

Reactions:
Pyruvate => Acetyl-CoA. 2 Reduced ferredoxin + Acetyl-CoA + CO2 + 2 H+ <=> 2 Oxidized ferredoxin + Pyruvate + CoA (R01196, EC 1.2.7.1). Catalysed by pyruvate-ferredoxin/flavodoxin oxidoreductase: porA (MGM1_5310).
Pyruvate => Acetyl-CoA. Pyruvate + CoA + Oxidized flavodoxin <=> Acetyl-CoA + CO2 + Reduced flavodoxin (R10866, EC 1.2.8.1). Catalysed by pyruvate-ferredoxin/flavodoxin oxidoreductase: porA.

Modules complete in this genome:
Pyruvate oxidation, pyruvate => acetyl-CoA (M00307)
